One subsystem of eciCHO3595_unblocked (LewisLabUCSD/iCHO3K), a genome-scale metabolic model of an organism or community that the file does not name: 11 reactions and 12 genes.
The model file names no subsystems; reactions are grouped by the subsystem or pathway that their identifiers have in BiGG, VMH, KEGG or MetaCyc, so a group may be only a fragment of its pathway.

1. carbamoyl-phosphate synthase (ammonia) (mitochondria, EC 6.3.4.16, 6.3.5.5
   ammonium + 2 atp c10h12n5o13p3 + bicarbonate -> 2 H+ + 2 adp c10h12n5o10p2 + carbamoyl phosphate + phosphate  (mitochondrion)
   Genes: G_100760467

2. glutaminase (mitochondrial), EC 1.4.1.13, 1.4.7.1, 3.5.1.2
   h2o + l-glutamine -> ammonium + l-glutamate(1-)  (mitochondrion)
   Genes: G_100689202 or G_100774486

3. 4-aminobutyrate transaminase, reversible (mitochondrial), EC 2.6.1.19
   2-oxoglutarate + 4-aminobutanoate <-> l-glutamate(1-) + succinic semialdehyde  (mitochondrion)
   Genes: G_100765485

4. glutamate dehydrogenase (NADP), mitochondrial, EC 1.4.1.13, 1.4.1.3, 1.4.1.4
   h2o + l-glutamate(1-) + NADP+ <-> ammonium + H+ + 2-oxoglutarate + NADPH  (mitochondrion)
   Genes: G_100759948

5. succinate-semialdehyde dehydrogenase (NAD) reversible (mitochondrial), EC 1.2.1.16, 1.2.1.24
   h2o + NAD+ + succinic semialdehyde <-> 2 H+ + NADH + succinate  (mitochondrion)
   Genes: G_100764462

6. succinate-semialdehyde dehydrogenase (NADP) reversible (mitochondrial), EC 1.2.1.16, 1.2.1.79
   h2o + NADP+ + succinic semialdehyde <-> 2 H+ + succinate + NADPH  (mitochondrion)

7. glutathione oxidoreductase, EC 1.8.1.7
   H+ + NADPH + oxidized glutathione -> NADP+ + 2 reduced glutathione  (mitochondrion)
   Genes: G_100757970

8. 1-pyrroline-5-carboxylate dehydrogenase, mitochondrial, EC 1.2.1.88, 1.5.1.12
   2 h2o + NAD+ + 1-pyrroline-5-carboxylate -> H+ + l-glutamate(1-) + NADH  (mitochondrion)
   Genes: G_100764994

9. glutamine synthetase, EC 6.3.1.2
   atp c10h12n5o13p3 + ammonium + l-glutamate(1-) -> H+ + l-glutamine + phosphate + adp c10h12n5o10p2  (cytosol)
   Genes: G_100764163 or G_100689337

10. glutaminase, EC 1.4.1.13, 1.4.7.1, 3.5.1.2
   h2o + l-glutamine -> ammonium + l-glutamate(1-)  (cytosol)
   Genes: G_100689202

11. Glutamate Decarboxylase, EC 4.1.1.15
   H+ + l-glutamate(1-) -> co2 + 4-aminobutanoate  (cytosol)
   Genes: G_100765882 or G_100757642

Genes: G_100765485, G_100760467, G_100764163, G_100689337, G_100765882, G_100757642, G_100759948, G_100689202, G_100774486, G_100757970, G_100764994, G_100764462

Subsystem: Glutamate metabolism